One subsystem of Shigella flexneri 2a str. 2457T_GCF_000007405.1.seed (wupeng1998/PEAR), a genome-scale metabolic model of Shigella flexneri 2a str. 2457T: 3 reactions and 2 genes.
The model file names no subsystems; reactions are grouped by the subsystem or pathway that their identifiers have in BiGG, VMH, KEGG or MetaCyc, so a group may be only a fragment of its pathway.

1. L-tryptophan indole-lyase (deaminating; pyruvate-forming), EC 4.1.99.1
   H2O + L-Tryptophan => NH3 + Pyruvate + indol  (cytosol)
   Genes: WP_001295247.1

2. Indole-3-acetamide amidohydrolase, EC 3.5.1.4
   H2O + Indole-3-acetamide => NH3 + Indoleacetate  (cytosol)
   Genes: WP_001139559.1

3. rxn02989
   2-Amino-3-carboxymuconate semialdehyde => H2O + Quinolinate  (cytosol)

Genes: WP_001295247.1, WP_001139559.1

Subsystem: Tryptophan metabolism